One subsystem of gapseq_com (YunliEricHsieh/IMIC), a genome-scale metabolic model of an organism or community that the file does not name: 59 reactions and 70 genes.
The model file names no subsystems; reactions are grouped by the subsystem or pathway that their identifiers have in BiGG, VMH, KEGG or MetaCyc, so a group may be only a fragment of its pathway.

1. ATP:pyruvate 2-O-phosphotransferase
   H+-c0 + ADP-c0 + Phosphoenolpyruvate-c0 → Pyruvate-c0 + ATP-c0  (c 8)
   Genes: HLX50_12095

2. 2-dehydro-3-deoxy-D-galactonate-6-phosphate D-glyceraldehyde-3-phosphate-lyase (pyruvate-forming)
   Pyruvate-c0 + Glyceraldehyde3-phosphate-c0 → 2-Dehydro-3-deoxy-D-galactonate 6-phosphate-c0  (c 8)
   Genes: HLX50_11865

3. 2-dehydro-3-deoxy-D-galactonate-6-phosphate D-glyceraldehyde-3-phosphate-lyase (pyruvate-forming)
   2-Dehydro-3-deoxy-D-galactonate 6-phosphate-c0 → Pyruvate-c0 + Glyceraldehyde3-phosphate-c0  (c 8)
   Genes: HLX50_08110

4. 2-dehydro-3-deoxy-D-gluconate-6-phosphate D-glyceraldehyde-3-phosphate-lyase
   Pyruvate-c0 + Glyceraldehyde3-phosphate-c0 → 2-Keto-3-deoxy-6-phosphogluconate-c0  (c 8)
   Genes: HLX50_05060

5. 2-dehydro-3-deoxy-D-gluconate-6-phosphate D-glyceraldehyde-3-phosphate-lyase
   2-Keto-3-deoxy-6-phosphogluconate-c0 → Pyruvate-c0 + Glyceraldehyde3-phosphate-c0  (c 8)
   Genes: HLX50_11275

6. D-4-Hydroxy-2-oxoglutarate glyoxylate-lyase
   Pyruvate-c0 + Glyoxalate-c0 → D-4-Hydroxy-2-oxoglutarate-c0  (c 8)
   Genes: HLX50_04910

7. D-4-Hydroxy-2-oxoglutarate glyoxylate-lyase
   D-4-Hydroxy-2-oxoglutarate-c0 → Pyruvate-c0 + Glyoxalate-c0  (c 8)
   Genes: HLX50_08055

8. 2,5-dioxopentanoate:NADP+ 5-oxidoreductase
   NADP-c0 + 2,5-Dioxopentanoate-c0 + H2O-c0 → 2 H+-c0 + 2-Oxoglutarate-c0 + NADPH-c0  (c 8)
   Genes: HLX50_12020

9. GTP:pyruvate 2-O-phosphotransferase
   H+-c0 + GDP-c0 + Phosphoenolpyruvate-c0 → GTP-c0 + Pyruvate-c0  (c 8)

10. CTP:pyruvate 2-O-phosphotransferase
   H+-c0 + CDP-c0 + Phosphoenolpyruvate-c0 → CTP-c0 + Pyruvate-c0  (c 8)
   Genes: HLX50_10420

11. UTP:pyruvate 2-O-phosphotransferase
   H+-c0 + UDP-c0 + Phosphoenolpyruvate-c0 → UTP-c0 + Pyruvate-c0  (c 8)
   Genes: HLX50_05565

12. ITP:pyruvate 2-O-phosphotransferase
   H+-c0 + IDP-c0 + Phosphoenolpyruvate-c0 → ITP-c0 + Pyruvate-c0  (c 8)
   Genes: HLX50_21970

13. 3-aminopropanal:NAD+ oxidoreductase
   2 H+-c0 + NADH-c0 + beta-Alanine-c0 → 3-Aminopropanal-c0 + NAD-c0 + H2O-c0  (c 8)
   Genes: HLX50_07795

14. 3-aminopropanal:NAD+ oxidoreductase
   3-Aminopropanal-c0 + NAD-c0 + H2O-c0 → 2 H+-c0 + NADH-c0 + beta-Alanine-c0  (c 8)
   Genes: HLX50_15205 and HLX50_21835

15. Indole-3-acetaldehyde:NAD+ oxidoreductase
   2 H+-c0 + NADH-c0 + Indoleacetate-c0 → Indoleacetaldehyde-c0 + NAD-c0 + H2O-c0  (c 8)
   Genes: HLX50_18905

16. Indole-3-acetaldehyde:NAD+ oxidoreductase
   Indoleacetaldehyde-c0 + NAD-c0 + H2O-c0 → 2 H+-c0 + NADH-c0 + Indoleacetate-c0  (c 8)
   Genes: HLX50_19075

17. 2-Propyn-1-al:NAD+ oxidoreductase
   2 H+-c0 + NADH-c0 + Propynoate-c0 → 2-Propyn-1-al-c0 + NAD-c0 + H2O-c0  (c 8)
   Genes: HLX50_20660

18. 2-Propyn-1-al:NAD+ oxidoreductase
   2-Propyn-1-al-c0 + NAD-c0 + H2O-c0 → 2 H+-c0 + NADH-c0 + Propynoate-c0  (c 8)
   Genes: HLX50_17435

19. 4-Trimethylammoniobutanal:NAD+ 1-oxidoreductase
   2 H+-c0 + NADH-c0 + gamma-butyrobetaine-c0 → NAD-c0 + 4-Trimethylammoniobutanal-c0 + H2O-c0  (c 8)
   Genes: HLX50_04175 and HLX50_04180

20. Acetaldehyde:NAD+ oxidoreductase
   Acetaldehyde-c0 + NAD-c0 + H2O-c0 → 2 H+-c0 + NADH-c0 + Acetate-c0  (c 8)
   Genes: HLX50_06030 and HLX50_12375

21. 3,4-Dihydroxyphenylacetaldehyde:NAD+ oxidoreductase
   2 H+-c0 + NADH-c0 + Homoprotocatechuate-c0 → Protocatechuatealdehyde-c0 + NAD-c0 + H2O-c0  (c 8)
   Genes: HLX50_08110

22. 3,4-Dihydroxyphenylacetaldehyde:NAD+ oxidoreductase
   Protocatechuatealdehyde-c0 + NAD-c0 + H2O-c0 → 2 H+-c0 + NADH-c0 + Homoprotocatechuate-c0  (c 8)
   Genes: HLX50_08055

23. (S)-Methylmalonate semialdehyde:NAD+ oxidoreductase
   2 H+-c0 + NADH-c0 + Methylmalonate-c0 → 3-Oxo-2-methylpropanoate-c0 + NAD-c0 + H2O-c0  (c 8)
   Genes: HLX50_08055

24. (S)-Methylmalonate semialdehyde:NAD+ oxidoreductase
   3-Oxo-2-methylpropanoate-c0 + NAD-c0 + H2O-c0 → 2 H+-c0 + NADH-c0 + Methylmalonate-c0  (c 8)
   Genes: HLX50_07960

25. Imidazole acetaldehyde:NAD+ oxidoreductase
   2 H+-c0 + NADH-c0 + 4-Imidazoleacetate-c0 → Imidazole acetaldehyde-c0 + NAD-c0 + H2O-c0  (c 8)
   Genes: HLX50_01270

26. Imidazole acetaldehyde:NAD+ oxidoreductase
   Imidazole acetaldehyde-c0 + NAD-c0 + H2O-c0 → 2 H+-c0 + NADH-c0 + 4-Imidazoleacetate-c0  (c 8)
   Genes: HLX50_08065

27. 3alpha,7alpha-Dihydroxy-5beta-cholestan-26-al:NAD+ oxidoreductase
   2 H+-c0 + NADH-c0 + 3alpha,7alpha-Dihydroxy-5beta-cholestanate-c0 → 3alpha,7alpha-Dihydroxy-5beta-cholestan-26-al-c0 + NAD-c0 + H2O-c0  (c 8)
   Genes: HLX50_02140 or HLX50_04245 or HLX50_08315

28. 3alpha,7alpha-Dihydroxy-5beta-cholestan-26-al:NAD+ oxidoreductase
   3alpha,7alpha-Dihydroxy-5beta-cholestan-26-al-c0 + NAD-c0 + H2O-c0 → 2 H+-c0 + NADH-c0 + 3alpha,7alpha-Dihydroxy-5beta-cholestanate-c0  (c 8)
   Genes: HLX50_02140 or HLX50_04245 or HLX50_08315

29. 3,4-Dihydroxymandelaldehyde:NAD+ oxidoreductase
   2 H+-c0 + NADH-c0 + Dihydroxymandelic acid-c0 → 3,4-Dihydroxymandelaldehyde-c0 + NAD-c0 + H2O-c0  (c 8)
   Genes: HLX50_07725 and HLX50_09165

30. 3,4-Dihydroxymandelaldehyde:NAD+ oxidoreductase
   3,4-Dihydroxymandelaldehyde-c0 + NAD-c0 + H2O-c0 → 2 H+-c0 + NADH-c0 + Dihydroxymandelic acid-c0  (c 8)
   Genes: HLX50_05355 or HLX50_09775 or HLX50_10420 or HLX50_18945 or HLX50_19225

31. 3-Methoxy-4-hydroxyphenylglycolaldehyde:NAD+ oxidoreductase
   2 H+-c0 + NADH-c0 + Vanillylmandelic acid-c0 → 3-Methoxy-4-hydroxyphenylglycolaldehyde-c0 + NAD-c0 + H2O-c0  (c 8)
   Genes: HLX50_05355 or HLX50_09775 or HLX50_19225

32. 3-Methoxy-4-hydroxyphenylglycolaldehyde:NAD+ oxidoreductase
   3-Methoxy-4-hydroxyphenylglycolaldehyde-c0 + NAD-c0 + H2O-c0 → 2 H+-c0 + NADH-c0 + Vanillylmandelic acid-c0  (c 8)
   Genes: HLX50_21060 or HLX50_22345

33. 5-Hydroxyindoleacetaldehyde:NAD+ oxidoreductase
   2 H+-c0 + NADH-c0 + 5-Hydroxyindoleacetate-c0 → 5-Hydroxyindoleacetaldehyde-c0 + NAD-c0 + H2O-c0  (c 8)
   Genes: HLX50_05355 or HLX50_09775 or HLX50_10420 or HLX50_18945 or HLX50_19225

34. 5-Hydroxyindoleacetaldehyde:NAD+ oxidoreductase
   5-Hydroxyindoleacetaldehyde-c0 + NAD-c0 + H2O-c0 → 2 H+-c0 + NADH-c0 + 5-Hydroxyindoleacetate-c0  (c 8)
   Genes: HLX50_05355 or HLX50_09775 or HLX50_10420 or HLX50_18945 or HLX50_19225

35. N4-Acetylaminobutanal:NAD+ oxidoreductase
   2 H+-c0 + NADH-c0 + 4-Acetamidobutanoate-c0 → N4-Acetylaminobutanal-c0 + NAD-c0 + H2O-c0  (c 8)
   Genes: HLX50_22300

36. N4-Acetylaminobutanal:NAD+ oxidoreductase
   N4-Acetylaminobutanal-c0 + NAD-c0 + H2O-c0 → 2 H+-c0 + NADH-c0 + 4-Acetamidobutanoate-c0  (c 8)

37. Chloroacetaldehyde:NAD+ oxidoreductase
   2 H+-c0 + NADH-c0 + Chloroacetic acid-c0 → 2-Chloroethanal-c0 + NAD-c0 + H2O-c0  (c 8)
   Genes: HLX50_21315

38. Chloroacetaldehyde:NAD+ oxidoreductase
   2-Chloroethanal-c0 + NAD-c0 + H2O-c0 → 2 H+-c0 + NADH-c0 + Chloroacetic acid-c0  (c 8)

39. Aldehyde:NAD+ oxidoreductase
   2 H+-c0 + NADH-c0 + Perillic acid-c0 → Perillaldehyde-c0 + NAD-c0 + H2O-c0  (c 8)
   Genes: HLX50_02890 or HLX50_04960

40. Aldehyde:NAD+ oxidoreductase
   Perillaldehyde-c0 + NAD-c0 + H2O-c0 → 2 H+-c0 + NADH-c0 + Perillic acid-c0  (c 8)
   Genes: HLX50_10285

41. 1-octanal dehydrogenase (NAD+)
   2 H+-c0 + NADH-c0 + octanoate-c0 → octanal-c0 + NAD-c0 + H2O-c0  (c 8)
   Genes: HLX50_21315

42. 1-octanal dehydrogenase (NAD+)
   octanal-c0 + NAD-c0 + H2O-c0 → 2 H+-c0 + NADH-c0 + octanoate-c0  (c 8)
   Genes: HLX50_07270

43. 3-Butyn-1-al:NAD+ oxidoreductase
   2 H+-c0 + NADH-c0 + 3-Butynoate-c0 → 3-Butyn-1-al-c0 + NAD-c0 + H2O-c0  (c 8)

44. 3-Butyn-1-al:NAD+ oxidoreductase
   3-Butyn-1-al-c0 + NAD-c0 + H2O-c0 → 2 H+-c0 + NADH-c0 + 3-Butynoate-c0  (c 8)
   Genes: HLX50_08370 and HLX50_10840 and HLX50_10855 and HLX50_10860 and HLX50_10865

45. dATP:pyruvate 2-O-phosphotransferase
   H+-c0 + Phosphoenolpyruvate-c0 + dADP-c0 → Pyruvate-c0 + dATP-c0  (c 8)
   Genes: HLX50_09280

46. dGTP:pyruvate 2-O-phosphotransferase
   H+-c0 + dGDP-c0 + Phosphoenolpyruvate-c0 → Pyruvate-c0 + dGTP-c0  (c 8)
   Genes: HLX50_21900

47. NTP:pyruvate O2-phosphotransferase
   H+-c0 + Phosphoenolpyruvate-c0 + NDP-c0 → Pyruvate-c0 + NTP-c0  (c 8)
   Genes: HLX50_10965

48. 2,5-dioxopentanoate:NADP+ 5-oxidoreductase
   2 H+-c0 + 2-Oxoglutarate-c0 + NADPH-c0 → NADP-c0 + 2,5-Dioxopentanoate-c0 + H2O-c0  (c 8)
   Genes: HLX50_21900

49. 4-Aminobutyraldehyde:NAD+ oxidoreductase
   4-Aminobutanal-c0 + NADP-c0 + H2O-c0 → 2 H+-c0 + GABA-c0 + NADPH-c0  (c 8)
   Genes: HLX50_01105

50. D-Glyceraldehyde:NAD+ oxidoreductase
   D-Glyceraldehyde-c0 + NAD-c0 + H2O-c0 → 2 H+-c0 + NADH-c0 + Glycerate-c0  (c 8)
   Genes: HLX50_20975 or HLX50_09600 or HLX50_20965 or HLX50_20970

51. 4-aminobutanal:NAD+ 1-oxidoreductase
   4-Aminobutanal-c0 + NAD-c0 + H2O-c0 → 2 H+-c0 + NADH-c0 + GABA-c0  (c 8)
   Genes: HLX50_20170

52. D-Glucuronolactone:NAD+ oxidoreductase
   Glucurone-c0 + NAD-c0 + 2 H2O-c0 → 3 H+-c0 + NADH-c0 + D-Glucarate-c0  (c 8)
   Genes: HLX50_12595 or HLX50_12600

53. 4-Trimethylammoniobutanal:NAD+ 1-oxidoreductase
   NAD-c0 + 4-Trimethylammoniobutanal-c0 + H2O-c0 → 2 H+-c0 + NADH-c0 + gamma-butyrobetaine-c0  (c 8)
   Genes: HLX50_04865

54. 2-phospho-D-glycerate hydro-lyase (phosphoenolpyruvate-forming)
   Phosphoenolpyruvate-c0 + H2O-c0 → 2-Phospho-D-glycerate-c0  (c 8)
   Genes: HLX50_21315

55. 2-phospho-D-glycerate hydro-lyase (phosphoenolpyruvate-forming)
   2-Phospho-D-glycerate-c0 → Phosphoenolpyruvate-c0 + H2O-c0  (c 8)
   Genes: HLX50_07105 or HLX50_07185 or HLX50_07970 or HLX50_16125 or HLX50_19530 or HLX50_20155 or HLX50_22685 or HLX50_23205

56. 3-Phospho-D-erythronate hydro-lyase
   Phosphoenol-4-deoxy-3-tetrulosonate-c0 + H2O-c0 → 3-Phospho-D-erythronate-c0  (c 8)

57. 3-Phospho-D-erythronate hydro-lyase
   3-Phospho-D-erythronate-c0 → Phosphoenol-4-deoxy-3-tetrulosonate-c0 + H2O-c0  (c 8)
   Genes: HLX50_11745

58. 2-Phospho-D-glycerate 2,3-phosphomutase
   2-Phospho-D-glycerate-c0 → 3-Phosphoglycerate-c0  (c 8)
   Genes: HLX50_19700

59. 2-Phospho-D-glycerate 2,3-phosphomutase
   3-Phosphoglycerate-c0 → 2-Phospho-D-glycerate-c0  (c 8)
   Genes: HLX50_07790

Subsystem: Entner-Doudoroff pathway III (semi-phosphorylative)